Reactions with no subsystem in an organism or community that the file does not name (part 1 of 2)
Subsystem of Leptolyngbya_sp.O-77 (paromita98/RECONSTRUCTION-OF-GENOME-SCALE-METABOLIC-MODEL), a genome-scale metabolic model of an organism or community that the file does not name. It holds 178 reactions and 90 genes.

reaction | equation | compartment | EC | gene rule | PMID
trehalose transport via PEP:Pyr PTS | Phosphoenolpyruvate [cytosol] + TRHL [extracellular space] → Pyruvate [cytosol] + Trehalose 6-phosphate [cytosol] | several | - | NZ_AP017367_1_1854029_1852440 | -
ATP phosphohydrolase (polar-amino-acid-importing) | H2O [cytosol] + ATP [cytosol] + L-Glutamate [extracellular space] → Phosphate [cytosol] + H+ [cytosol] + ADP [cytosol] + L-Glutamate [cytosol] | several | 3.6.3.21 | NZ_AP017367_1_3664600_3663863 or NZ_AP017367_1_3949968_3950699 or NZ_AP017367_1_987553_988668 | -
GLUt2 | L-Glutamate [extracellular space] + H+ [extracellular space] ⇌ H+ [cytosol] + L-Glutamate [cytosol] | several | - | NZ_AP017367_1_2281269_2281955 | -
Na+/glutamate symport | L-Glutamate [extracellular space] + Na+ [extracellular space] ⇌ L-Glutamate [cytosol] + Na+ [cytosol] | several | - | NZ_AP017367_1_2281269_2281955 | -
Bacterial Gram-negative biomass reaction | 34.9229 H2O + 0.00394668 TPP + 40.1655 ATP + 0.00394668 NAD + 0.249808 L-Glutamate + 0.249808 L-Glutamine + 0.00394668 NADP + 0.136423 UTP + 0.00394668 FAD + 0.145888 L-Methionine + 0.00394668 S-Adenosyl-L-methionine + 0.00394668 CoA + 0.204842 L-Serine + 0.487625 L-Alanine + 0.203372 GTP + 0.228824 L-Aspartate + 0.581552 Glycine + 0.325749 L-Lysine + 0.00394668 GSH + 0.00729445 Sulfate + 0.00394668 Riboflavin + 0.280784 L-Arginine + 0.126318 CTP + 0.209839 L-Proline + 0.0539585 L-Tryptophan + 0.175865 L-Phenylalanine + 0.130899 L-Tyrosine + 0.240815 L-Threonine + 0.0869331 L-Cysteine + 0.00394668 Tetrahydrofolate + 0.00394668 10-Formyltetrahydrofolate + 0.427671 L-Leucine + 0.0246833 dATP + 0.00394668 Putrescine + 0.0899308 L-Histidine + 0.401691 L-Valine + 0.0254861 dGTP + 0.0246833 TTP + 0.275788 L-Isoleucine + 0.0254861 dCTP + 0.00394668 Siroheme + 0.00729445 Fe2+ + 0.00729445 Mg + 0.00729445 Co2+ + 0.013799 Bactoprenyl diphosphate + 0.00394668 Heme + 0.00729445 Mn2+ + 0.00729445 Zn2+ + 0.00394668 Spermidine + 0.00729445 fe3 + 0.00394668 ACP + 0.00729445 Ca2+ + 0.00729445 Cu2+ + 0.00729445 K+ + 0.00394668 5-Methyltetrahydrofolate + 0.228824 L-Asparagine + 0.00729445 Cl- + 0.00394668 Calomide + 0.00394668 Pyridoxal phosphate + 0.0104044 Phosphatidylglycerol dioctadecanoyl + 0.0104044 Stearoylcardiolipin (B. subtilis) + 0.0104044 Diisoheptadecanoylphosphatidylglycerol + 0.0104044 Isoheptadecanoylcardiolipin (B. subtilis) + 0.0104044 Dianteisoheptadecanoylphosphatidylglycerol + 0.0104044 Anteisoheptadecanoylcardiolipin (B. subtilis) + 0.0104044 phosphatidylethanolamine dioctadecanoyl + 0.0104044 Dianteisoheptadecanoylphosphatidylethanolamine + 0.0104044 Diisoheptadecanoylphosphatidylethanolamine + 0.013799 core oligosaccharide lipid A + 0.013799 Peptidoglycan polymer (n subunits) → 0.731928 PPi + 39.9927 Phosphate + 40 H+ + 40 ADP + 0.00394668 Cobinamide + 0.013799 Peptidoglycan polymer (n-1 subunits) + 0.00394668 apo-ACP + 0.00394668 Dimethylbenzimidazole + Biomass | cytosol | - | - | -
D-Glucose-ABC transport | H2O [cytosol] + ATP [cytosol] + D-Glucose [extracellular space] → Phosphate [cytosol] + H+ [cytosol] + D-Glucose [cytosol] + ADP [cytosol] | several | 7.5.2.- | NZ_AP017367_1_1893434_1894921 or NZ_AP017367_1_3693095_3691974 or NZ_AP017367_1_734345_735571 | -
ATP phosphohydrolase (polar-amino-acid-importing) | H2O [cytosol] + ATP [cytosol] + L-Aspartate [extracellular space] → Phosphate [cytosol] + H+ [cytosol] + ADP [cytosol] + L-Aspartate [cytosol] | several | 3.6.3.21 | NZ_AP017367_1_3664600_3663863 or NZ_AP017367_1_3949968_3950699 or NZ_AP017367_1_987553_988668 | -
Aspartate-H+ symport | L-Aspartate [extracellular space] + H+ [extracellular space] ⇌ H+ [cytosol] + L-Aspartate [cytosol] | several | - | NZ_AP017367_1_2725258_2726886 | -
sulfate-transporting ATPase | H2O [cytosol] + ATP [cytosol] + Sulfate [extracellular space] → Phosphate [cytosol] + H+ [cytosol] + ADP [cytosol] + Sulfate [cytosol] | several | 3.6.3.25 | NZ_AP017367_1_2295369_2294392 or NZ_AP017367_1_3910563_3909442 or NZ_AP017367_1_3938241_3938999 or NZ_AP017367_1_3939070_3939765 | -
sulfate transport in via proton symport | Sulfate [extracellular space] + 2 H+ [extracellular space] ⇌ 2 H+ [cytosol] + Sulfate [cytosol] | several | 2.A.53.-.- | NZ_AP017367_1_1454876_1456174 or NZ_AP017367_1_34450_37569 | -
sulfate transport via sodium symport | Sulfate [extracellular space] + 2 Na+ [extracellular space] ⇌ Sulfate [cytosol] + 2 Na+ [cytosol] | several | - | NZ_AP017367_1_1454876_1456174 or NZ_AP017367_1_34450_37569 | -
ATP phosphohydrolase (polar-amino-acid-importing) | H2O [cytosol] + ATP [cytosol] + L-Glutamine [extracellular space] → Phosphate [cytosol] + H+ [cytosol] + ADP [cytosol] + L-Glutamine [cytosol] | several | 3.6.3.21, 7.4.2.1 | NZ_AP017367_1_1913844_1913101 or NZ_AP017367_1_3664600_3663863 or NZ_AP017367_1_3949968_3950699 or NZ_AP017367_1_987553_988668 | -
Urea-ABC transport | H2O [cytosol] + ATP [cytosol] + Urea [extracellular space] → Phosphate [cytosol] + H+ [cytosol] + ADP [cytosol] + Urea [cytosol] | several | - | NZ_AP017367_1_2320440_2321561 | -
Urea transport via facilitate diffusion | Urea [extracellular space] ⇌ Urea [cytosol] | several | - | - | -
choline transport via ABC system | H2O [cytosol] + ATP [cytosol] + Choline [extracellular space] → Phosphate [cytosol] + H+ [cytosol] + ADP [cytosol] + Choline [cytosol] | several | - | NZ_AP017367_1_3810734_3809748 or NZ_AP017367_1_734345_735571 | -
nonpolar-amino-acid-transporting ATPase | H2O [cytosol] + ATP [cytosol] + L-Leucine [extracellular space] → Phosphate [cytosol] + H+ [cytosol] + ADP [cytosol] + L-Leucine [cytosol] | several | 3.6.3.22 | NZ_AP017367_1_179199_180326 or NZ_AP017367_1_2367350_2368045 | -
D-galactose transport via ABC system | H2O [cytosol] + ATP [cytosol] + Galactose [extracellular space] → Phosphate [cytosol] + H+ [cytosol] + ADP [cytosol] + Galactose [cytosol] | several | - | NZ_AP017367_1_1893434_1894921 or NZ_AP017367_1_3693095_3691974 or NZ_AP017367_1_734345_735571 | -
putrescine transport via ABC system | H2O [cytosol] + ATP [cytosol] + Putrescine [extracellular space] → Phosphate [cytosol] + H+ [cytosol] + ADP [cytosol] + Putrescine [cytosol] | several | 3.6.3.31 | NZ_AP017367_1_1073102_1073989 or NZ_AP017367_1_3910563_3909442 | -
nonpolar-amino-acid-transporting ATPase | H2O [cytosol] + ATP [cytosol] + L-Proline [extracellular space] → Phosphate [cytosol] + H+ [cytosol] + ADP [cytosol] + L-Proline [cytosol] | several | 3.6.3.22 | NZ_AP017367_1_179199_180326 or NZ_AP017367_1_1913844_1913101 or NZ_AP017367_1_3107392_3108936 or NZ_AP017367_1_3664600_3663863 or NZ_AP017367_1_3810734_3809748 | -
D-xylose transport via ABC system | H2O [cytosol] + ATP [cytosol] + Xylose [extracellular space] → Phosphate [cytosol] + H+ [cytosol] + ADP [cytosol] + Xylose [cytosol] | several | - | NZ_AP017367_1_1893434_1894861 or NZ_AP017367_1_1981492_1980431 or NZ_AP017367_1_734345_735571 | -
nonpolar-amino-acid-transporting ATPase | H2O [cytosol] + ATP [cytosol] + L-Valine [extracellular space] → Phosphate [cytosol] + H+ [cytosol] + ADP [cytosol] + L-Valine [cytosol] | several | 3.6.3.22 | NZ_AP017367_1_1913844_1913101 or NZ_AP017367_1_2367350_2368045 or NZ_AP017367_1_3664600_3663863 | -
ATP phosphohydrolase (polar-amino-acid-importing) | H2O [cytosol] + ATP [cytosol] + L-Threonine [extracellular space] → Phosphate [cytosol] + H+ [cytosol] + ADP [cytosol] + L-Threonine [cytosol] | several | 3.6.3.21 | NZ_AP017367_1_2367350_2368045 or NZ_AP017367_1_3664600_3663863 | -
nitrate-transporting ATPase | H2O [cytosol] + ATP [cytosol] + Nitrate [extracellular space] → Phosphate [cytosol] + H+ [cytosol] + ADP [cytosol] + Nitrate [cytosol] | several | 3.6.3.26, 7.3.2.e | NZ_AP017367_1_1722298_1720322 or NZ_AP017367_1_4681047_4682372 or NZ_AP017367_1_4686464_4688572 | -
ATP phosphohydrolase (taurine-importing) | H2O [cytosol] + ATP [cytosol] + Taurine [extracellular space] → Phosphate [cytosol] + H+ [cytosol] + ADP [cytosol] + Taurine [cytosol] | several | 3.6.3.36, 3.A.1.17.- | NZ_AP017367_1_2527526_2526792 | -
L-arabinose transport via ABC system | H2O [cytosol] + ATP [cytosol] + L-Arabinose [extracellular space] → Phosphate [cytosol] + H+ [cytosol] + ADP [cytosol] + L-Arabinose [cytosol] | several | - | NZ_AP017367_1_1893434_1894861 or NZ_AP017367_1_1981492_1980431 or NZ_AP017367_1_3693095_3691974 or NZ_AP017367_1_734345_735571 | -
spermidine transport via ABC system | H2O [cytosol] + ATP [cytosol] + Spermidine [extracellular space] → Phosphate [cytosol] + H+ [cytosol] + ADP [cytosol] + Spermidine [cytosol] | several | 3.6.3.31 | NZ_AP017367_1_1073102_1073989 or NZ_AP017367_1_3910563_3909442 | -
thiosulfate transport via ABC system | H2O [cytosol] + ATP [cytosol] + H2S2O3 [extracellular space] → Phosphate [cytosol] + H+ [cytosol] + ADP [cytosol] + H2S2O3 [cytosol] | several | 3.6.3.25, 7.3.2.d | NZ_AP017367_1_3938241_3938999 or NZ_AP017367_1_3939070_3939765 | -
nonpolar-amino-acid-transporting ATPase | H2O [cytosol] + ATP [cytosol] + L-Isoleucine [extracellular space] → Phosphate [cytosol] + H+ [cytosol] + ADP [cytosol] + L-Isoleucine [cytosol] | several | 3.6.3.22 | NZ_AP017367_1_2367350_2368045 | -
Glycine betaine transport via ABC system | H2O [cytosol] + ATP [cytosol] + BET [extracellular space] → Phosphate [cytosol] + H+ [cytosol] + ADP [cytosol] + BET [cytosol] | several | 3.A.1.12.- | NZ_AP017367_1_3107392_3108936 or NZ_AP017367_1_3810767_3809820 | -
Transport of cytidine, extracellular | H+ [extracellular space] + Cytidine [extracellular space] ⇌ H+ [cytosol] + Cytidine [cytosol] | several | - | NZ_AP017367_1_1893434_1894861 | -
cytidine transport in via sodium symport | Cytidine [extracellular space] + Na+ [extracellular space] ⇌ Cytidine [cytosol] + Na+ [cytosol] | several | - | NZ_AP017367_1_1893434_1894861 | -
Xanthine ion-coupled transport | H+ [extracellular space] + XAN [extracellular space] ⇌ H+ [cytosol] + XAN [cytosol] | several | 2.A.40.-.- | - | -
transport of xanthine [extraorganism-cytosol](secondary symport) | H+ [extracellular space] + XAN [periplasm] ⇌ H+ [cytosol] + XAN [cytosol] | several | - | - | -
Guanosine ion-coupled transport | H+ [extracellular space] + Guanosine [extracellular space] ⇌ H+ [cytosol] + Guanosine [cytosol] | several | - | NZ_AP017367_1_1052191_1053477 | -
transport of guanosine [extraorganism-cytosol](secondary symport) | H+ [extracellular space] + Guanosine [periplasm] ⇌ H+ [cytosol] + Guanosine [cytosol] | several | - | NZ_AP017367_1_1052191_1053477 | -
Transport of citrate, extracellular | 3 H+ [extracellular space] + Citrate [extracellular space] ⇌ 3 H+ [cytosol] + Citrate [cytosol] | several | 2.A.1.6.- | NZ_AP017367_1_1454861_1456165 | -
transport of citrate [extraorganism-cytosol](secondary symport) | H+ [extracellular space] + Citrate [periplasm] ⇌ H+ [cytosol] + Citrate [cytosol] | several | - | NZ_AP017367_1_1454861_1456165 | -
nonpolar-amino-acid-transporting ATPase | H2O [cytosol] + ATP [cytosol] + L-Methionine [extracellular space] → Phosphate [cytosol] + H+ [cytosol] + ADP [cytosol] + L-Methionine [cytosol] | several | 3.6.3.22 | NZ_AP017367_1_2367350_2368045 | -
Riboflavin permease | Riboflavin [extracellular space] ⇌ Riboflavin [cytosol] | several | - | NZ_AP017367_1_4837528_4836407 | -
D-glucose transport via PEP:Pyr PTS | Phosphoenolpyruvate [cytosol] + D-Glucose [extracellular space] → Pyruvate [cytosol] + D-glucose-6-phosphate [cytosol] | several | - | NZ_AP017367_1_1854029_1852377 or NZ_AP017367_1_1856760_1854265 | -
INSt2r | H+ [extracellular space] + Inosine [extracellular space] ⇌ H+ [cytosol] + Inosine [cytosol] | several | - | NZ_AP017367_1_1893434_1894861 | -
transport of inosine [extraorganism-cytosol](secondary symport) | H+ [extracellular space] + Inosine [periplasm] ⇌ H+ [cytosol] + Inosine [cytosol] | several | - | NZ_AP017367_1_1893434_1894861 | -
ADNt2r | H+ [extracellular space] + Adenosine [extracellular space] ⇌ H+ [cytosol] + Adenosine [cytosol] | several | - | NZ_AP017367_1_1893434_1894861 | -
transport of adenosine [extraorganism-cytosol](secondary symport) | H+ [extracellular space] + Adenosine [periplasm] ⇌ H+ [cytosol] + Adenosine [cytosol] | several | - | NZ_AP017367_1_1893434_1894861 | -
Ammonia transport via diffusion | NH3 [extracellular space] ⇌ NH3 [cytosol] | several | - | NZ_AP017367_1_1262100_1260754 | -
acetate reversible transport via proton symport | H+ [extracellular space] + Acetate [extracellular space] ⇌ H+ [cytosol] + Acetate [cytosol] | several | 2.A.1.13.- | NZ_AP017367_1_34450_37569 | -
Na+/Acetate symport (periplasm) | Na+ [extracellular space] + Acetate [extracellular space] ⇌ Acetate [cytosol] + Na+ [cytosol] | several | - | NZ_AP017367_1_34450_37569 | -
arsenite transporter via uniport | Arsenite [cytosol] ⇌ Arsenite [extracellular space] | several | - | NZ_AP017367_1_4432405_4431341 | -
iron (II) transport via ABC system | H2O [cytosol] + ATP [cytosol] + Fe2+ [extracellular space] → Phosphate [cytosol] + H+ [cytosol] + ADP [cytosol] + Fe2+ [cytosol] | several | - | NZ_AP017367_1_1706086_1705070 or NZ_AP017367_1_2051310_2053028 or NZ_AP017367_1_2237327_2236602 or NZ_AP017367_1_3479093_3476793 or NZ_AP017367_1_3559775_3560524 or NZ_AP017367_1_3890531_3891073 or NZ_AP017367_1_3961255_3962202 or NZ_AP017367_1_4312678_4314432 or NZ_AP017367_1_4602904_4601861 or NZ_AP017367_1_62075_61296 | -
D-fructose transport via PEP:Pyr PTS | Phosphoenolpyruvate [cytosol] + D-Fructose [extracellular space] → Pyruvate [cytosol] + D-fructose-1-phosphate [cytosol] | several | - | NZ_AP017367_1_1856256_1854259 | -
D-glucosamine transport via PEP:Pyr PTS | Phosphoenolpyruvate [cytosol] + GLUM [extracellular space] → Pyruvate [cytosol] + D-Glucosamine phosphate [cytosol] | several | - | NZ_AP017367_1_1854035_1852719 or NZ_AP017367_1_1856760_1854265 | -
potassium irreversible transport via proton symporter | H+ [cytosol] + K+ [extracellular space] ⇌ H+ [extracellular space] + K+ [cytosol] | several | 2.A.37.-.- | NZ_AP017367_1_1352507_1353670 or NZ_AP017367_1_2318419_2320182 or NZ_AP017367_1_5457087_5458367 | -
maltose transport via PEP:Pyr PTS | Phosphoenolpyruvate [cytosol] + Maltose [extracellular space] → Pyruvate [cytosol] + maltose-6-phosphate [cytosol] | several | - | NZ_AP017367_1_1856760_1854265 | -
Na(+)-transporting ATPase | H2O [cytosol] + ATP [cytosol] + Na+ [cytosol] → Phosphate [cytosol] + H+ [cytosol] + ADP [cytosol] + Na+ [extracellular space] | several | 3.6.3.7, 7.2.2.1, 7.2.2.3 | NZ_AP017367_1_2161347_2158564 or NZ_AP017367_1_3939070_3939765 or NZ_AP017367_1_5063470_5064888 or NZ_AP017367_1_5440024_5442810 or NZ_AP017367_1_676898_679534 or NZ_AP017367_1_907100_905592 | -
riboflavin transport in via proton symport | H+ [extracellular space] + Riboflavin [extracellular space] → H+ [cytosol] + Riboflavin [cytosol] | several | - | NZ_AP017367_1_4837528_4836407 | -
L-rhamnose transport via proton symport | H+ [extracellular space] + L-Rhamnose [extracellular space] ⇌ H+ [cytosol] + L-Rhamnose [cytosol] | several | - | NZ_AP017367_1_5434571_5435680 | -
Xanthosine transport via proton symport | H+ [extracellular space] + Xanthosine [extracellular space] ⇌ H+ [cytosol] + Xanthosine [cytosol] | several | - | NZ_AP017367_1_1893434_1894861 | -
L-fucose transport via proton symport | H+ [extracellular space] + L-Fucose [extracellular space] ⇌ H+ [cytosol] + L-Fucose [cytosol] | several | - | NZ_AP017367_1_3693095_3691974 | -
L-alanine transport via ABC system (periplasm) | H2O [cytosol] + ATP [cytosol] + L-Alanine [extracellular space] → Phosphate [cytosol] + H+ [cytosol] + ADP [cytosol] + L-Alanine [cytosol] | several | 3.6.3.22 | NZ_AP017367_1_179199_180326 or NZ_AP017367_1_1913844_1913101 or NZ_AP017367_1_2367350_2368045 or NZ_AP017367_1_272145_271348 or NZ_AP017367_1_3664600_3663863 or NZ_AP017367_1_93848_95311 | -
L-asparagine transport via ABC system (periplasm) | H2O [cytosol] + ATP [cytosol] + L-Asparagine [extracellular space] → Phosphate [cytosol] + H+ [cytosol] + ADP [cytosol] + L-Asparagine [cytosol] | several | 3.6.3.21 | NZ_AP017367_1_3664600_3663863 or NZ_AP017367_1_3949968_3950699 or NZ_AP017367_1_987553_988668 | -
arsenite efflux via ATP hydrolysis (periplasm) | H2O [cytosol] + ATP [cytosol] + Arsenite [cytosol] → Phosphate [cytosol] + H+ [cytosol] + ADP [cytosol] + Arsenite [extracellular space] | several | 3.6.3.16, 7.3.2.h | NZ_AP017367_1_2664451_2663279 | -
Chloride/proton antiport | H+ [cytosol] + 2 Cl- [extracellular space] ⇌ H+ [extracellular space] + 2 Cl- [cytosol] | several | - | NZ_AP017367_1_1454876_1456174 or NZ_AP017367_1_34450_37569 | -
Cyanate transport via proton symport (periplasm) | H+ [extracellular space] + Cyanate [extracellular space] ⇌ H+ [cytosol] + Cyanate [cytosol] | several | - | NZ_AP017367_1_4685612_4686370 | -
deoxyguanosine transport in via proton symport (periplasm) | H+ [extracellular space] + Deoxyguanosine [extracellular space] ⇌ H+ [cytosol] + Deoxyguanosine [cytosol] | several | - | NZ_AP017367_1_1893434_1894861 | -
D-lactate transport via proton symport (periplasm) | H+ [extracellular space] + D-Lactate [extracellular space] ⇌ H+ [cytosol] + D-Lactate [cytosol] | several | - | - | -
transport of d-lactate [extraorganism-cytosol](secondary symport) | H+ [extracellular space] + D-Lactate [periplasm] ⇌ H+ [cytosol] + D-Lactate [cytosol] | several | - | - | -
ferrichrome transport via ton system (extracellular) | H+ [extracellular space] + Ferrichrome [periplasm] ⇌ H+ [cytosol] + Ferrichrome [extracellular space] | several | - | NZ_AP017367_1_74952_77282 | -
ferrichrome transport via ABC system | H2O [cytosol] + ATP [cytosol] + Ferrichrome [extracellular space] → Phosphate [cytosol] + H+ [cytosol] + ADP [cytosol] + Ferrichrome [cytosol] | several | - | NZ_AP017367_1_74952_77282 | -
Fructose transport via PEP:Pyr PTS (f6p generating) (periplasm) | Phosphoenolpyruvate [cytosol] + D-Fructose [extracellular space] → Pyruvate [cytosol] + D-fructose-6-phosphate [cytosol] | several | - | NZ_AP017367_1_1856256_1854259 | -
Mercury (Hg+2) ABC transporter (periplasm) | H2O [cytosol] + ATP [cytosol] + Hg2+ [cytosol] → Phosphate [cytosol] + H+ [cytosol] + ADP [cytosol] + Hg2+ [extracellular space] | several | - | NZ_AP017367_1_3479114_3476790 | -
K(+)-importing ATPase | H2O [cytosol] + ATP [cytosol] + K+ [extracellular space] → Phosphate [cytosol] + H+ [cytosol] + ADP [cytosol] + K+ [cytosol] | several | 3.6.3.10, 3.6.3.12, 7.2.2.d | NZ_AP017367_1_1551965_1549980 or NZ_AP017367_1_2161347_2158564 or NZ_AP017367_1_5440024_5442810 or NZ_AP017367_1_676913_679576 | -
maltotetraose transport via ABC system (periplasm) | H2O [cytosol] + ATP [cytosol] + Maltotetraose [extracellular space] → Phosphate [cytosol] + H+ [cytosol] + ADP [cytosol] + Maltotetraose [cytosol] | several | 3.6.3.18, 7.5.2.1 | NZ_AP017367_1_3693095_3691974 or NZ_AP017367_1_734345_735571 | -
Mg2+-importing ATPase | H2O [cytosol] + ATP [cytosol] + Mg [extracellular space] → Phosphate [cytosol] + H+ [cytosol] + ADP [cytosol] + Mg [cytosol] | several | 3.6.3.2, 7.2.2.m | NZ_AP017367_1_1197005_1199566 or NZ_AP017367_1_5440039_5442819 or NZ_AP017367_1_676913_679576 | -
Thiamine transporter | H+ [extracellular space] + Thiamin [extracellular space] ⇌ H+ [cytosol] + Thiamin [cytosol] | several | - | NZ_AP017367_1_34450_37569 | -
maltose transport in via proton symport | Maltose [extracellular space] + H+ [extracellular space] ⇌ H+ [cytosol] + Maltose [cytosol] | several | - | NZ_AP017367_1_1985422_1984313 or NZ_AP017367_1_273243_271378 or NZ_AP017367_1_3693095_3691974 or NZ_AP017367_1_3910563_3909442 or NZ_AP017367_1_734345_735571 | -
Lead (Pb+2) ABC transporter | H2O [cytosol] + ATP [cytosol] + Pb [cytosol] → Phosphate [cytosol] + H+ [cytosol] + ADP [cytosol] + Pb [extracellular space] | several | - | NZ_AP017367_1_3479093_3476793 | -
H+/K+ gastric/non-gastric P-ATPase and ABC ATPase | H2O [cytosol] + ATP [cytosol] + K+ [extracellular space] → Phosphate [cytosol] + ADP [cytosol] + H+ [extracellular space] + K+ [cytosol] | several | - | NZ_AP017367_1_1551965_1549980 or NZ_AP017367_1_2161347_2158564 or NZ_AP017367_1_5440024_5442810 or NZ_AP017367_1_676913_679576 | -
Na+/K+-exchanging ATPase | H2O [cytosol] + ATP [cytosol] + Na+ [cytosol] + K+ [extracellular space] → Phosphate [cytosol] + H+ [cytosol] + ADP [cytosol] + Na+ [extracellular space] + K+ [cytosol] | several | - | NZ_AP017367_1_1551965_1549980 or NZ_AP017367_1_2161347_2158564 or NZ_AP017367_1_5440024_5442810 or NZ_AP017367_1_676913_679576 | -